One subsystem of AGORA2 Lactobacillus reuteri SD2112 ATCC 55730, a genome-scale metabolic model of Lactobacillus reuteri SD2112 ATCC 55730, version 2.01: 5 reactions and 2 genes.
Reactions are grouped by the subsystem they have in other AGORA2 strains.

reaction | equation | compartment | EC | gene rule | PMID
4-Hydroxy-L-threonine synthase | H2O + O-Phospho-4-hydroxy-L-threonine → 4-Hydroxy-L-threonine + phosphate | cytoplasm | 4.2.3.1 | 491077.3.peg.399 | -
Erythrose 4-phosphate dehydrogenase | D-Erythrose 4-phosphate + H2O + NAD+ ⇌ 4-Phospho-D-erythronate + 2 H+ + NADH | cytoplasm | 1.2.1.72 | 491077.3.1056.peg | -
Pyridoxal Kinase | ATP + Pyridoxal → ADP + H+ + Pyridoxal 5-phosphate | cytoplasm | 2.7.1.35 | - | -
Pyridoxine Kinase | ATP + Pyridoxine → ADP + H+ + Pyridoxine 5-phosphate | cytoplasm | 2.7.1.35 | - | -
Pyridoxine 5-Phosphate Oxidase | O2 + Pyridoxine 5-phosphate → Hydrogen peroxide + Pyridoxal 5-phosphate | cytoplasm | 1.4.3.5 | - | -

Genes: 491077.3.peg.399, 491077.3.1056.peg

Subsystem: Vitamin B6 metabolism